One subsystem of AGORA 1.03 Scardovia inopinata F0304, a genome-scale metabolic model of Scardovia inopinata F0304: 8 reactions and 3 genes.

- 3-hydroxy-2-methylpropanoate + Nicotinamide adenine dinucleotide → 2-methyl-3-oxopropanoate + proton + Nicotinamide adenine dinucleotide - reduced in the cytosol. 3 hydroxyisobutyrate dehydrogenase, encoded by g.2728.peg.427.
- 2-Oxoglutarate + L-isoleucine ⇌ 3-methyl-2-oxopentanoate + L-glutamate(1-) in the cytosol. Isoleucine Transaminase (EC 2.6.1.42), encoded by 641146.3.peg.1403.
- 3-methyl-2-oxopentanoate + Coenzyme A + Nicotinamide adenine dinucleotide → 2-methylbutanoyl-CoA(4-) + carbon dioxide + Nicotinamide adenine dinucleotide - reduced in the cytosol. 2-oxoisovalerate dehydrogenase (acylating; 3-methyl-2-oxopentanoate) (EC 1.2.1, 1.2.1.25), encoded by unknown gene.
- 2-Oxoglutarate + L-leucine ⇌ 4-methyl-2-oxopentanoate + L-glutamate(1-) in the cytosol. Leucine Transaminase (EC 2.6.1.42, 2.6.1.6, 2.6.1.67), encoded by 641146.3.peg.1403.
- 4-methyl-2-oxopentanoate + Coenzyme A + Nicotinamide adenine dinucleotide ⇌ carbon dioxide + Isovaleryl-CoA + Nicotinamide adenine dinucleotide - reduced in the cytosol. 2-oxoisovalerate dehydrogenase (acylating; 4-methyl-2-oxopentaoate) (EC 1.2.1, 1.2.1.25), encoded by unknown gene.
- 2-Oxoglutarate + L-valine ⇌ 3-methyl-2-oxobutanoate + L-glutamate(1-) in the cytosol. Valine Transaminase (EC 2.6.1.42, 2.6.1.6), encoded by 641146.3.peg.1403.
- 3-methyl-2-oxobutanoate + Coenzyme A + Nicotinamide adenine dinucleotide → carbon dioxide + isobutyryl-CoA(4-) + Nicotinamide adenine dinucleotide - reduced in the cytosol. 2-oxoisovalerate dehydrogenase (acylating; 3-methyl-2-oxobutanoate) (EC 1.2.1.25), no gene assigned.
- 2-methylacetoacetyl-CoA(4-) + Coenzyme A → Acetyl-CoA + Propanoyl-CoA in the cytosol. 2-Methylacetyl-CoA thiolase (EC 2.3.1.16, 2.3.1.9), encoded by g.2728.peg.771.

Genes: g.2728.peg.427, 641146.3.peg.1403, g.2728.peg.771

Subsystem: Valine, leucine, and isoleucine metabolism